iSynCJ816_notyet (hongzhonglu/AlphaGEM): Intracellular demand
Organism: an organism or community that the file does not name
3 reactions.
The model file names no subsystems; reactions are grouped by the subsystem or pathway that their identifiers have in BiGG, VMH, KEGG or MetaCyc, so a group may be only a fragment of its pathway.

Boundary reactions, cytosol, leaves the system: 5-Methylthio-5-deoxy-D-ribulose 1-phosphate; Cyanophycin (multi-Larginyl-poli [L--aspartic acid]) polimer (n+2); DNA 5-methylcytosine.